Saccharomyces cerevisiae_ActSeekN--2459.900716071449-2881.031673918169 (SandraCastilloPriego/CarveFungi): Phenylalanine, tyrosine and tryptophan biosynthesis
Organism: Saccharomyces cerevisiae
15 reactions and 8 genes.
The model file names no subsystems; reactions are grouped by the subsystem or pathway that their identifiers have in BiGG, VMH, KEGG or MetaCyc, so a group may be only a fragment of its pathway.

- NAD(1-) + shikimate <=> 3-dehydroshikimate + 2 H+ + NADH(2-) in the cytosol. shikimate:NAD+ 3-oxidoreductase (1.1.1.282)_1, no gene assigned.
- D-erythrose 4-phosphate(2-) + H2O + phosphonatoenolpyruvate => 2-dehydro-3-deoxy-D-arabino-heptonate 7-phosphate + phosphate in the cytosol. Phosphoenolpyruvate:D-erythrose-4-phosphate C-(1-carboxyvinyl)transferase (phosphate hydrolysing. 2-carboxy-2-oxoethyl-forming) (2.5.1.54)_1, encoded by NP_009808.1 or NP_010320.3.
- 2-dehydro-3-deoxy-D-arabino-heptonate 7-phosphate => 3-dehydroquinate + phosphate in the cytosol. 2-Dehydro-3-deoxy-D-arabino-heptonate 7-phosphate phosphate-lyase (cyclyzing) (4.2.3.4)_1, no gene assigned.
- 3-dehydroquinate => 3-dehydroshikimate + H2O in the cytosol. 3-Dehydroquinate hydro-lyase (4.2.1.10)_1, no gene assigned.
- ATP(4-) + shikimate => ADP(3-) + 2 H+ + shikimate 5-phosphate(3-) in the cytosol. ATP:shikimate 3-phosphotransferase (2.7.1.71)_1, no gene assigned.
- phosphonatoenolpyruvate + shikimate 5-phosphate(3-) => 5-O-(1-carboxylatovinyl)-3-phosphonatoshikimate + phosphate in the cytosol. Phosphoenolpyruvate:3-phosphoshikimate 5-O-(1-carboxyvinyl)-transferase (2.5.1.19)_1, no gene assigned.
- 5-O-(1-carboxylatovinyl)-3-phosphonatoshikimate => chorismate(2-) + phosphate in the cytosol. 5-O-(1-Carboxyvinyl)-3-phosphoshikimate phosphate-lyase (chorismate-forming) (4.2.3.5)_1, no gene assigned.
- chorismate(2-) + L-glutamine zwitterion => anthranilate + L-glutamate + H+ + pyruvate in the cytosol. Chorismate pyruvate-lyase (amino-accepting) (4.1.3.27)_1, encoded by NP_012711.1 or NP_011014.1.
- anthranilate + 5-O-phosphonato-alpha-D-ribofuranosyl diphosphate(5-) => diphosphate(3-) + N-(5-phosphonato-beta-D-ribosyl)anthranilate in the cytosol. N-(5-Phospho-D-ribosyl)anthranilate:pyrophosphate phosphoribosyl-transferase (2.4.2.18)_1, encoded by NP_010641.3.
- N-(5-phosphonato-beta-D-ribosyl)anthranilate => 1-(2-carboxylatophenylamino)-1-deoxy-D-ribulose 5-phosphate(3-) in the cytosol. N-(5-Phospho-D-ribosyl)anthranilate ketol-isomerase (5.3.1.24)_1, no gene assigned.
- 1-(2-carboxylatophenylamino)-1-deoxy-D-ribulose 5-phosphate(3-) + H+ => (1S,2R)-1-C-(indol-3-yl)glycerol 3-phosphate(2-) + CO2 + H2O in the cytosol. 1-(2-Carboxyphenylamino)-1-deoxy-D-ribulose-5-phosphate carboxy-lyase(cyclizing) (4.1.1.48)_1, encoded by NP_012711.1.
- chorismate(2-) + ammonium => anthranilate + H2O + H+ + pyruvate in the cytosol. chorismate pyruvate-lyase (amino-accepting anthranilate-forming) (4.1.3.27)_1, encoded by NP_012711.1 or NP_011014.1.
- chorismate(2-) => (1s,4s)-prephenate(2-) in the cytosol. Chorismate pyruvatemutase (5.4.99.5)_1, encoded by NP_015385.1.
- NADP(3-) + (1s,4s)-prephenate(2-) => 3-(4-hydroxyphenyl)pyruvate + CO2 + NADPH(4-) in the cytosol. Prephenate:NADP+ oxidoreductase(decarboxylating) (1.3.1.13)_1, encoded by NP_009725.1.
- H+ + (1s,4s)-prephenate(2-) => CO2 + H2O + keto-phenylpyruvate in the cytosol. prephenate hydro-lyase (decarboxylating phenylpyruvate-forming) (4.2.1.51|4.2.1.91)_1, encoded by NP_014083.2.